A KEGG organism pathway
Organism: Acidovorax sp. RAC01 (Prokaryotes > Bacteria > Betaproteobacteria > Acidovorax)
The steps and any description are KEGG's general ones. This genome's genes are matched to them by orthology.

Reaction sequence 1 (genes listed for only part of it)
1. Acetyl-CoA <=> Acetoacetyl-CoA. 2 Acetyl-CoA <=> CoA + Acetoacetyl-CoA (R00238, EC 2.3.1.9). Catalysed by acetyl-CoA C-acetyltransferase: BSY15_898, BSY15_2193, BSY15_2091, BSY15_3132, BSY15_3201, BSY15_3417.
2. Acetoacetyl-CoA + Acetyl-CoA => (S)-3-Hydroxy-3-methylglutaryl-CoA. Reaction R01978. No gene is listed for this step.
3. (S)-3-Hydroxy-3-methylglutaryl-CoA => Acetoacetate + Acetyl-CoA. (S)-3-Hydroxy-3-methylglutaryl-CoA <=> Acetyl-CoA + Acetoacetate (R01360, EC 4.1.3.4). Catalysed by hydroxymethylglutaryl-CoA lyase: BSY15_857, BSY15_1882, BSY15_2791, BSY15_4116.
4. Acetoacetate <=> (R)-3-Hydroxybutanoate. (R)-3-Hydroxybutanoate + NAD+ <=> Acetoacetate + NADH + H+ (R01361, EC 1.1.1.30). Catalysed by 3-hydroxybutyrate dehydrogenase: BSY15_4127.
5. From the product of step 3: Acetoacetate => Acetone. Reaction R01366. No gene is listed for this step.

Further reactions
Succinate semialdehyde => Succinate. Succinate semialdehyde + NAD+ + H2O <=> Succinate + NADH + H+ (R00713, EC 1.2.1.16). Catalysed by succinate-semialdehyde dehydrogenase / glutarate-semialdehyde dehydrogenase: BSY15_2775, BSY15_3709.
Succinate semialdehyde => Succinate. Succinate semialdehyde + NADP+ + H2O <=> Succinate + NADPH + H+ (R00714, EC 1.2.1.16, 1.2.1.79). Catalysed by succinate-semialdehyde dehydrogenase / glutarate-semialdehyde dehydrogenase: BSY15_2775, BSY15_3709.
Acetoacetate <=> Acetoacetyl-CoA. Succinyl-CoA + Acetoacetate <=> Succinate + Acetoacetyl-CoA (R00410, EC 2.8.3.5). Catalysed by 3-oxoacid CoA-transferase subunit A: BSY15_3869; 3-oxoacid CoA-transferase subunit B: BSY15_3868.
Acetoacetate => Acetoacetyl-CoA. ATP + Acetoacetate + CoA <=> AMP + Diphosphate + Acetoacetyl-CoA (R01357, EC 6.2.1.16). Catalysed by acetoacetyl-CoA synthetase: BSY15_1581.
Succinate <=> Fumarate. Quinone + Succinate <=> Hydroquinone + Fumarate (R02164, EC 1.3.5.1). Catalysed by succinate dehydrogenase flavoprotein subunit: sdhA (BSY15_256); succinate dehydrogenase iron-sulfur subunit: BSY15_257; succinate dehydrogenase cytochrome b subunit: sdhC (BSY15_254); succinate dehydrogenase membrane anchor subunit: sdhD (BSY15_255).
(R)-Malate <=> Pyruvate. (R)-Malate + NAD+ <=> Pyruvate + CO2 + NADH + H+ (R00215, EC 1.1.1.83). Catalysed by tartrate dehydrogenase/decarboxylase / D-malate dehydrogenase: BSY15_326, BSY15_3086, BSY15_4111.
Pyruvate => (S)-2-Acetolactate. (S)-2-Acetolactate + CO2 <=> 2 Pyruvate (R00226, EC 2.2.1.6). Catalysed by acetolactate synthase I/II/III large subunit: BSY15_2579, ilvB (BSY15_2983); acetolactate synthase I/III small subunit: ilvN (BSY15_2984).
Butanoyl-CoA => Crotonoyl-CoA. Butanoyl-CoA + FAD <=> FADH2 + Crotonoyl-CoA (R01175, EC 1.3.8.1). Catalysed by butyryl-CoA dehydrogenase: BSY15_894.
Crotonoyl-CoA <=> (S)-3-Hydroxybutanoyl-CoA. (S)-3-Hydroxybutanoyl-CoA <=> Crotonoyl-CoA + H2O (R03026, EC 4.2.1.17). Catalysed by enoyl-CoA hydratase: BSY15_2286; 3-hydroxyacyl-CoA dehydrogenase / enoyl-CoA hydratase / 3-hydroxybutyryl-CoA epimerase: BSY15_2090.
(S)-3-Hydroxybutanoyl-CoA <=> Acetoacetyl-CoA. (S)-3-Hydroxybutanoyl-CoA + NAD+ <=> Acetoacetyl-CoA + NADH + H+ (R01975, EC 1.1.1.35). Catalysed by 3-hydroxyacyl-CoA dehydrogenase / enoyl-CoA hydratase / 3-hydroxybutyryl-CoA epimerase: BSY15_2090; 3-hydroxyacyl-CoA dehydrogenase: BSY15_2192, BSY15_2073, BSY15_3200.
(S)-3-Hydroxybutanoyl-CoA <=> Acetoacetyl-CoA. (S)-3-Hydroxybutanoyl-CoA + NADP+ <=> Acetoacetyl-CoA + NADPH + H+ (R01976, EC 1.1.1.157). Catalysed by 3-hydroxybutyryl-CoA dehydrogenase: BSY15_1948, BSY15_3023, BSY15_859.
(S)-3-Hydroxybutanoyl-CoA <=> (R)-3-Hydroxybutanoyl-CoA (R03276, EC 5.1.2.3). Catalysed by 3-hydroxyacyl-CoA dehydrogenase / enoyl-CoA hydratase / 3-hydroxybutyryl-CoA epimerase: BSY15_2090.
(R)-3-Hydroxybutanoyl-CoA <=> Acetoacetyl-CoA. (R)-3-Hydroxybutanoyl-CoA + NADP+ <=> Acetoacetyl-CoA + NADPH + H+ (R01977, EC 1.1.1.36). Catalysed by acetoacetyl-CoA reductase: phbB-1 (BSY15_3418).
(R)-3-Hydroxybutanoyl-CoA <=> Poly-beta-hydroxybutyrate. n (R)-3-Hydroxybutanoyl-CoA <=> Poly-beta-hydroxybutyrate + n CoA (R04254, EC 2.3.1.304). Catalysed by poly[(R)-3-hydroxyalkanoate] polymerase subunit PhaC: phbC (BSY15_3416).
Poly-beta-hydroxybutyrate <=> (R)-3-((R)-3-Hydroxybutanoyloxy)butanoate. Poly-beta-hydroxybutyrate + H2O <=> Poly[(R)-3-hydroxybutanoate]x + (R)-3-((R)-3-Hydroxybutanoyloxy)butanoate (R05118, EC 3.1.1.75). Catalysed by poly(3-hydroxybutyrate) depolymerase: phaZ (BSY15_3427).
4-Hydroxybutanoic acid <=> Succinate semialdehyde. 4-Hydroxybutanoic acid + NAD+ <=> Succinate semialdehyde + NADH + H+ (R01644, EC 1.1.1.61). Catalysed by 4-hydroxybutyrate dehydrogenase: BSY15_1622, BSY15_3223.
Succinyl-CoA <=> Succinate. Succinyl-CoA + Acetate <=> Acetyl-CoA + Succinate (R10343, EC 2.8.3.18). Catalysed by succinyl-CoA:acetate CoA-transferase: BSY15_1567.

Name of this pathway: Butanoate metabolism - Acidovorax sp. RAC01
KEGG pathway acra00650
Class: Metabolism > Carbohydrate metabolism
